Thiamine metabolism in Eubacterium rectale ATCC 33656
Subsystem of AGORA 1.03 Eubacterium rectale ATCC 33656, a genome-scale metabolic model of Eubacterium rectale ATCC 33656. It holds 8 reactions and 14 genes.

- 5-amino-1-(5-phospho-D-ribosyl)imidazole + H2O + NAD+ -> 4-Amino-2-methyl-5-phosphomethylpyrimidine + 2 Formate + 3 H+ + NADH in the cytosol. 4-amino-2-methyl-5-phosphomethylpyrimidine synthetase, encoded by 515619.16.peg.2456.
- 4-Amino-2-methyl-5-phosphomethylpyrimidine + ATP -> 2-Methyl-4-amino-5-hydroxymethylpyrimidine diphosphate + ADP in the cytosol. phosphomethylpyrimidine kinase (EC 2.7.4.7), encoded by 515619.16.peg.2455.
- 2-Methyl-4-amino-5-hydroxymethylpyrimidine diphosphate + 4-Methyl-5-(2-phosphoethyl)-thiazole + H+ -> Diphosphate + Thiamin monophosphate in the cytosol. thiamine-phosphate diphosphorylase (EC 2.5.1.3), encoded by 515619.16.peg.207 or 515619.16.peg.2306.
- ATP + Thiamin monophosphate -> ADP + Thiamine diphosphate in the cytosol. thiamine-phosphate kinase (EC 2.7.4.16), encoded by 515619.16.peg.2741.
- 4-Methyl-5-(2-hydroxyethyl)-thiazole + ATP -> 4-Methyl-5-(2-phosphoethyl)-thiazole + ADP + H+ in the cytosol. hydroxyethylthiazole kinase (EC 2.7.1.50), encoded by 515619.16.peg.2307.
- 4-Amino-5-hydroxymethyl-2-methylpyrimidine + ATP -> 4-Amino-2-methyl-5-phosphomethylpyrimidine + ADP + H+ in the cytosol. hydroxymethylpyrimidine kinase (ATP) (EC 2.7.1.49), encoded by 515619.16.peg.2455.
- ATP + L-cysteine + 1-deoxy-D-xylulose 5-phosphate + L-tyrosine -> 4-Hydroxy-benzyl alcohol + 4-Methyl-5-(2-phosphoethyl)-thiazole + L-alanine + AMP + CO2 + H2O + H+ + Diphosphate in the cytosol. thiazole phosphate synthesis, encoded by 515619.16.peg.809 and 515619.16.peg.209 and (515619.16.peg.2880 or 515619.16.peg.282 or 515619.16.peg.1735) and (515619.16.peg.208 or 515619.16.peg.218).
- ATP + Thiamin -> AMP + H+ + Thiamine diphosphate in the cytosol. Thiamin Pyrophosphokinase (Ec 2.7.6.2), encoded by 515619.16.peg.2135.

Genes: 515619.16.peg.2456, 515619.16.peg.2307, 515619.16.peg.2455, 515619.16.peg.809, 515619.16.peg.209, 515619.16.peg.2880, 515619.16.peg.282, 515619.16.peg.1735, 515619.16.peg.208, 515619.16.peg.218, 515619.16.peg.2135, 515619.16.peg.2741, 515619.16.peg.207, 515619.16.peg.2306